4-hydroxyacetophenone degradation in an organism or community that the file does not name
Subsystem of Oscillatoria-nigro-viridis (paromita98/RECONSTRUCTION-OF-GENOME-SCALE-METABOLIC-MODEL), a genome-scale metabolic model of an organism or community that the file does not name. It holds 4 reactions and 4 genes.

1. 4-Hydroxymuconic-semialdehyde:NAD+ oxidoreductase (rxn03551_c0), EC 1.2.1.61
   H2O + NAD + 4-Hydroxymuconic semialdehyde → 2 H+ + NADH + Maleylacetate  (cytosol)
   Genes: NC_019729_1_153372_151996 or NC_019729_1_3263747_3262245 or NC_019729_1_976462_977724

2. 3-oxoadipate:NAD+ oxidoreductase (rxn02141_c0), EC 1.3.1.32
   H+ + NADH + Maleylacetate → NAD + 3-Oxoadipate  (cytosol)
   Genes: NC_019729_1_153372_151996 or NC_019729_1_3263747_3262245 or NC_019729_1_976264_977718

3. 3-oxoadipate:NADP+ oxidoreductase (rxn02142_c0), EC 1.3.1.32
   H+ + NADPH + Maleylacetate → NADP + 3-Oxoadipate  (cytosol)
   Genes: NC_019729_1_153372_151996 or NC_019729_1_3263747_3262245 or NC_019729_1_976264_977718

4. maleylacetate reductase (rxn16086_c0), EC 1.3.1.32
   H+ + NADH + 5-Methylmaleylacetate → NAD + 2-Methyl-3-oxoadipate  (cytosol)
   Genes: NC_019729_1_153372_151996 or NC_019729_1_3263747_3262245 or NC_019729_1_976264_977718